Chloroalkane and chloroalkene degradation in Lactobacillus equicursoris DSM 19284 = JCM 14600 = CIP 110162
Subsystem of Lactobacillus equicursoris DSM 19284 = JCM 14600 = CIP 110162 (Tjmoutinho/Lactobacillus), a genome-scale metabolic model of Lactobacillus equicursoris DSM 19284 = JCM 14600 = CIP 110162. It holds 3 reactions and 7 genes.
The model file names no subsystems; reactions are grouped by the subsystem or pathway that their identifiers have in BiGG, VMH, KEGG or MetaCyc, so a group may be only a fragment of its pathway.

1. trans-3-Chloro-2-propene-1-ol:NAD+ oxidoreductase, EC 1.1.1.1
   NAD + trans-3-Chloro-2-propene-1-ol ⇌ NADH + H+ + 3-Chloroallyl aldehyde  (cytosol)
   Genes: 1293597_._3_._peg_._2752 or 1293597_._3_._peg_._2753 or 1293597_._3_._peg_._563 or 1293597_._3_._peg_._564 or 1293597_._3_._peg_._767 or 1293597_._3_._peg_._768

2. cis-3-Chloro-2-propene-1-ol:NAD+ oxidoreductase, EC 1.1.1.1
   NAD + cis-3-Chloro-2-propene-1-ol ⇌ NADH + H+ + cis-3-Chloroallyl aldehyde  (cytosol)
   Genes: 1293597_._3_._peg_._2752 or 1293597_._3_._peg_._2753 or 1293597_._3_._peg_._563 or 1293597_._3_._peg_._564 or 1293597_._3_._peg_._767 or 1293597_._3_._peg_._768

3. dichloromethane chloride-lyase (adding H2O; chloride-hydrolysing; formaldehyde-forming), EC 4.5.1.3
   H2O + Dichloromethane ⇌ Formaldehyde + 2 H+ + 2 Cl-  (cytosol)
   Genes: 1293597_._3_._peg_._201